Glutathione metabolism in Actinoplanes missouriensis 431
Subsystem of KBase model GCF_000284295.1, a genome-scale metabolic model of Actinoplanes missouriensis 431. It holds 3 reactions and 11 genes.
The model file names no subsystems; reactions are grouped by the subsystem or pathway that their identifiers have in BiGG, VMH, KEGG or MetaCyc, so a group may be only a fragment of its pathway.

reaction | equation | compartment | EC | gene rule | PMID
Glutathione:hydrogen-peroxide oxidoreductase | H2O2 + 2 GSH → 2 H2O + Oxidized glutathione | cytosol | 1.11.1.9 | AMIS_RS16365 | -
glutathione gamma-glutamylaminopeptidase | H2O + GSH ⇌ L-Glutamate + Cys-Gly | cytosol | 2.3.2.2, 3.4.19.13 | AMIS_RS02805 and AMIS_RS31550 | -
L-cysteinylglycine dipeptidase | H2O + Cys-Gly ⇌ Glycine + L-Cysteine | cytosol | 3.4.11.1, 3.4.11.2, 3.4.11.23 | (AMIS_RS03185 and AMIS_RS12960 and AMIS_RS34370 and AMIS_RS29425) or (AMIS_RS07015 and AMIS_RS37315) or (AMIS_RS05565 and AMIS_RS05800) | -